Path2Models BMID000000141193: genome-scale metabolic model of Capnocytophaga ochracea (strain ATCC 27872 / DSM 7271 / JCM 12966 / VPI 2845)
Generated automatically from KEGG and MetaCyc with the SuBliMinaL Toolbox for the Path2Models project (PMID 24180668). The file also holds 1332 placeholder transport steps without genes, one for each metabolite, which are not listed.

The model has 1294 reactions, 2601 metabolites and 889 genes. Metabolites by compartment: intracellular 1284, extracellular 1284, biomass 33.
The model assigns no subsystems; reactions are grouped by the KEGG pathway of their KEGG reaction, so a group may be only a fragment of its pathway. Arrows are two-way because the pipeline did not curate directions.

Subsystems (reactions, genes):
- Reactions with no subsystem: 483, 287
- Purine metabolism: 81, 82
- Pyrimidine metabolism: 71, 65
- Fatty acid biosynthesis: 44, 19
- Pyruvate metabolism: 33, 36
- Glycolysis / Gluconeogenesis: 32, 41
- Amino sugar and nucleotide sugar metabolism: 31, 49
- Cysteine and methionine metabolism: 29, 31
- Arginine and proline metabolism: 28, 22
- Glycine, serine and threonine metabolism: 26, 29
- Alanine, aspartate and glutamate metabolism: 26, 35
- Citrate cycle (TCA cycle): 25, 25
- One carbon pool by folate: 25, 19
- Folate biosynthesis: 25, 13
- Carbon fixation pathways in prokaryotes: 22, 40
- Phenylalanine, tyrosine and tryptophan biosynthesis: 22, 20
- Aminoacyl-tRNA biosynthesis: 22, 43
- Porphyrin and chlorophyll metabolism: 22, 25
- Starch and sucrose metabolism: 21, 25
- Glycerophospholipid metabolism: 21, 19
- Carbon fixation in photosynthetic organisms: 19, 32
- Methane metabolism: 18, 31
- Pentose phosphate pathway: 18, 27
- Glyoxylate and dicarboxylate metabolism: 17, 15
- Nicotinate and nicotinamide metabolism: 17, 17
- Nitrogen metabolism: 16, 14
- Lysine biosynthesis: 16, 22
- Biotin metabolism: 16, 15
- Pantothenate and CoA biosynthesis: 15, 17
- Vitamin B6 metabolism: 15, 11
- Ubiquinone and other terpenoid-quinone biosynthesis: 14, 13
- Peptidoglycan biosynthesis: 14, 20
- Galactose metabolism: 13, 16
- Phenylalanine metabolism: 13, 12
- Fructose and mannose metabolism: 12, 17
- Lipopolysaccharide biosynthesis: 12, 19
- Valine, leucine and isoleucine degradation: 11, 11
- Riboflavin metabolism: 11, 11
- Sulfur metabolism: 10, 11
- Valine, leucine and isoleucine biosynthesis: 10, 6
- Selenocompound metabolism: 9, 13
- Terpenoid backbone biosynthesis: 9, 10
- Cyanoamino acid metabolism: 8, 10
- Propanoate metabolism: 7, 11
- D-Glutamine and D-glutamate metabolism: 7, 15
- Biosynthesis of unsaturated fatty acids: 6, 10
- Thiamine metabolism: 6, 6
- Histidine metabolism: 6, 5
- Butanoate metabolism: 6, 8
- Tyrosine metabolism: 5, 5
- Phenylpropanoid biosynthesis: 5, 7
- Ether lipid metabolism: 5, 2
- alpha-Linolenic acid metabolism: 5, 3
- Sphingolipid metabolism: 5, 7
- Benzoate degradation: 5, 4
- Taurine and hypotaurine metabolism: 4, 8
- Glutathione metabolism: 4, 4
- Polyketide sugar unit biosynthesis: 4, 8
- Streptomycin biosynthesis: 4, 8
- Glycerolipid metabolism: 4, 3
- Lipoic acid metabolism: 4, 2
- Fatty acid degradation: 4, 4
- Glucosinolate biosynthesis: 3, 3
- Lysine degradation: 3, 4
- Phosphonate and phosphinate metabolism: 3, 3
- Arachidonic acid metabolism: 3, 2
- Aminobenzoate degradation: 3, 5
- Nitrotoluene degradation: 3, 1
- Pentose and glucuronate interconversions: 2, 4
- Novobiocin biosynthesis: 2, 4
- Isoquinoline alkaloid biosynthesis: 2, 2
- Tropane, piperidine and pyridine alkaloid biosynthesis: 2, 3
- beta-Alanine metabolism: 2, 4
- D-Alanine metabolism: 2, 4
- Fatty acid elongation: 2, 3
- Glycosphingolipid biosynthesis - ganglio series: 2, 4
- Glycosaminoglycan degradation: 2, 4
- Retinol metabolism: 2, 3
- Dioxin degradation: 2, 1
- Inositol phosphate metabolism: 1, 2
- Ascorbate and aldarate metabolism: 1, 2
- Biosynthesis of siderophore group nonribosomal peptides: 1, 2
- Flavonoid biosynthesis: 1, 2
- Stilbenoid, diarylheptanoid and gingerol biosynthesis: 1, 2
- Biosynthesis of vancomycin group antibiotics: 1, 2
- Tetracycline biosynthesis: 1, 4
- Aflatoxin biosynthesis: 1, 4
- Penicillin and cephalosporin biosynthesis: 1, 1
- Linoleic acid metabolism: 1, 1
- Zeatin biosynthesis: 1, 1
- N-Glycan biosynthesis: 1, 2
- Biosynthesis of ansamycins: 1, 2
- Geraniol degradation: 1, 1
- Ethylbenzene degradation: 1, 2
- Xylene degradation: 1, 1
- Styrene degradation: 1, 1
- Toluene degradation: 1, 1
- Tryptophan metabolism: 1, 1
- Caprolactam degradation: 1, 0

Biomass reaction BIOMASS_REACTION: glycine + L-tyrosine zwitterion + L-aspartate(1-) + L-lysinium(1+) + L-threonine zwitterion + L-isoleucine zwitterion + L-leucine zwitterion + L-valine zwitterion + L-argininium(1+) + L-asparagine zwitterion + glutamate(1-) + L-glutamine zwitterion + L-proline + L-histidine zwitterion + L-alanine zwitterion + L-serine + L-cysteine zwitterion + L-methionine zwitterion + L-phenylalanine + L-tryptophan zwitterion + AMP + GMP(3-) + CMP + UMP(2-) + dAMP + dGMP(2-) + dCMP(2-) + dTMP + glycogen + ATP => ADP + phosphate + biomass